Steroid metabolism in Homo sapiens
Subsystem of blankName (saracardoso/Metabolic_Models), a genome-scale metabolic model of Homo sapiens. It holds 73 reactions and 92 genes.

- 3alpha,7alpha,12alpha-trihydroxy-5beta-cholest-24-enoyl-CoA + H2O => (24R,25R)3alpha,7alpha,12alpha,24-tetrahydroxy-5beta-cholestanoyl-CoA in the mitochondria. MAR01644 (EC 4.2.1.107), encoded by ACAA1 and EHHADH and HSD17B4. PMID 10709654. KEGG R04813.
- (24R,25R)3alpha,7alpha,12alpha,24-tetrahydroxy-5beta-cholestanoyl-CoA + NAD+ <=> 3alpha,7alpha,12alpha-trihydroxy-5beta-24-oxocholestanoyl-CoA + H+ + NADH in the mitochondria. MAR01651 (EC 1.1.1.35, 1.1.1.211), encoded by HSD17B10 and HADHA and HADH. PMID 10709654. KEGG R04812.
- cholesterol-sulfate + H2O => cholesterol + H+ + sulfate in the cytosol. MAR01920 (EC 3.1.6.2), encoded by STS. PMID 1606923, 10049998. KEGG R08941; MetaNetX MNXR104607, MNXR112432. Closed in the default model.
- cholesterol + STAR => cholesterol-STAR in the cytosol. MAR01924, encoded by STARD7 or STARD8 or STARD13 or STAR or STARD9 or STARD4 or STARD5 or STARD6 or STARD10. PMID 15897605. Closed in the default model.
- cholesterol-STAR => cholesterol + STAR in the mitochondria. MAR01926, no gene assigned. PMID 16973755. Closed in the default model.
- cholesterol + H+ + NADPH + O2 => 22beta-hydroxycholesterol + H2O + NADP+ in the mitochondria. MAR01927 (EC 1.14.13.-), encoded by COQ6 or CYP2E1 or CYP4V2. PMID 9578606, 3024157. KEGG R02723; MetaNetX MNXR107692, MNXR124738. Closed in the default model.
- 22beta-hydroxycholesterol + H+ + NADPH + O2 => 20alpha,22beta dihydroxycholesterol + H2O + NADP+ in the mitochondria. MAR01928 (EC 1.14.15.16), encoded by CYP11A1. PMID 3024157, 9578606. KEGG R04855; MetaNetX MNXR109168, MNXR124740. Closed in the default model.
- 20alpha,22beta dihydroxycholesterol + H+ + NADPH + O2 => 2 H2O + isocaproic-aldehyde + NADP+ + pregnenolone in the mitochondria. MAR01929 (EC 1.14.15.16), encoded by CYP11A1. PMID 9578606, 3024157. KEGG R03933; MetaNetX MNXR108536. Closed in the default model.
- cholesterol + H+ + NADPH + 2 O2 => 2 H2O + isocaproic-aldehyde + NADP+ + pregnenolone in the mitochondria. MAR07935 (EC 1.14.15.6), encoded by CYP11A1. MetaNetX MNXR102249.
- H+ + NADPH + O2 + pregnenolone => 21-hydroxypregnenolone + H2O + NADP+ in the cytosol. Formation of 21-hydroxypregnenolone (EC 1.14.99.10), encoded by CYP21A2. KEGG R03784; MetaNetX MNXR108421. Closed in the default model.
- 21-hydroxypregnenolone + NAD+ => 11-deoxycorticosterone + H+ + NADH in the cytosol. Formation of 11-deoxycorticosterone (EC 1.1.1.145, 5.3.3.1), encoded by HSD3B1 or HSD3B2. KEGG R04163; MetaNetX MNXR108701. Closed in the default model.
- 17alpha-hydroxypregnenolone + H+ + NADPH + O2 => 17alpha,21-dihydroxypregnenolone + H2O + NADP+ in the cytosol. MAR01948 (EC 1.14.99.10), encoded by CYP21A2. KEGG R04675; MetaNetX MNXR109038. Closed in the default model.
- 17alpha,21-dihydroxypregnenolone + NAD+ => 11-deoxycortisol + H+ + NADH in the cytosol. MAR01949 (EC 1.1.1.145, 5.3.3.1), encoded by HSD3B1 or HSD3B2. KEGG R04849; MetaNetX MNXR109163. Closed in the default model.
- cortisol + H2O + NADP+ => 21-deoxycortisol + H+ + NADPH + O2 in the cytosol. MAR01990 (EC 1.14.99.10), encoded by CYP21A2. KEGG R02838; MetaNetX MNXR107766. Closed in the default model.
- 21-deoxycortisol + H2O + NADP+ => 11beta-hydroxyprogesterone + H+ + NADPH + O2 in the cytosol. MAR01991 (EC 1.14.99.9), encoded by CYP17A1. KEGG R04852; MetaNetX MNXR109165. Closed in the default model.
- 11beta-hydroxyprogesterone + H+ + NADPH + O2 => corticosterone + H2O + NADP+ in the cytosol. MAR01992 (EC 1.14.99.10), encoded by CYP21A2. KEGG R03849; MetaNetX MNXR108474.
- 3alpha-hydroxy-5alpha-pregnan-20-one + NADP+ <=> 5alpha-pregnane-3,20-dione + H+ + NADPH in the cytosol. MAR02003 (EC 1.1.1.213), encoded by AKR1C2 or AKR1C1 or AKR1C3 or AKR1C4. KEGG R08957; MetaNetX MNXR110839.
- 5alpha-pregnane-3,20-dione + NADP+ <=> H+ + NADPH + progesterone in the cytosol. MAR02002 (EC 1.3.1.30), encoded by SRD5A3 or SRD5A1 or SRD5A2. Rhea 21955, 21952; KEGG R02208; MetaNetX MNXR107374.
- H+ + NADPH + O2 + progesterone => 11beta-hydroxyprogesterone + H2O + NADP+ in the cytosol. MAR01993 (EC 1.14.15.4), encoded by CYP11B1 or CYP11B2. KEGG R02218; MetaNetX MNXR107383.
- H+ + NADPH + O2 + progesterone => 11-deoxycorticosterone + H2O + NADP+ in the cytosol. MAR02007 (EC 1.14.99.10), encoded by CYP21A2. PMID 3487786, 3038528. MetaNetX MNXR123737.
- H+ + NADPH + progesterone => 20alpha-hydroxy-4-pregnen-3-one + NADP+ in the cytosol. MAR07976, encoded by AKR1C1. KEGG R02209; MetaNetX MNXR95667.
- 20alpha-hydroxy-4-pregnen-3-one + NAD+ => H+ + NADH + progesterone in the cytosol. MAR10066, encoded by AKR1C1. PMID 11013348, 6935192, 10557352, 8172618. KEGG R02207. Closed in the default model.
- 5alpha-pregnane-3,20-dione + H+ + NADH <=> allopregnanolone + NAD+ in the cytosol. MAR02004 (EC 1.1.1.50), encoded by AKR1C4. PMID 12416991. MetaNetX MNXR103630.
- allopregnanolone + H+ + NADH + O2 => 21-hydroxyallopregnanolone + H2O + NAD+ in the cytosol. MAR02005 (EC 1.14.99.10), encoded by CYP21A2. PMID 12376740. MetaNetX MNXR103631.
- 11-deoxycorticosterone + H+ + NADPH + O2 => corticosterone + H2O + NADP+ in the mitochondria. MAR02009 (EC 1.14.15.4), encoded by CYP11B1 or CYP11B2. PMID 2592361, 1741400. MetaNetX MNXR124770. Closed in the default model.
- corticosterone + H+ + NADPH + O2 => 18-hydroxycorticosterone + H2O + NADP+ in the mitochondria. MAR02010 (EC 1.14.15.5), encoded by CYP11B2. PMID 2592361, 2256920. MetaNetX MNXR124768. Closed in the default model.
- 18-hydroxycorticosterone + H+ + NADPH + O2 => aldosterone + 2 H2O + NADP+ in the mitochondria. MAR02011 (EC 1.14.15.5), encoded by CYP11B2. PMID 2592361, 2256920. MetaNetX MNXR124766. Closed in the default model.
- bilirubin + 2 UDP-glucuronate => bilirubin-bisglucuronoside + 2 UDP in the endoplasmic reticulum. MAR04766 (EC 2.4.1.17), encoded by UGT2B10 or UGT2A3 or UGT2B28 or UGT3A1 or UGT2B4 or UGT1A6 or UGT3A2 or UGT2B7 or UGT2A1 or UGT2B15 or UGT2B17 or UGT2B11 or UGT1A5 or UGT1A9 or UGT1A1 or UGT1A8 or UGT1A10 or UGT1A3 or UGT1A7 or UGT1A4. PMID 10575553, 12920162, 16399341. KEGG R02389; MetaNetX MNXR105097, MNXR107483. Closed in the default model.
- 2 3,5-diiodo-L-tyrosine + H2O2 => dehydroalanine + 2 H2O + thyroxine in the cytosol. MAR06795 (EC 1.11.1.8), encoded by TPO. KEGG R03208; MetaNetX MNXR108021. Closed in the default model.
- 3,5-diiodo-L-tyrosine + 3-iodo-L-tyrosine + H2O2 => dehydroalanine + 2 H2O + triiodothyronine in the cytosol. MAR06796 (EC 1.11.1.8), encoded by TPO.
- NAD+ + pregnenolone => H+ + NADH + progesterone in the cytosol. MAR07930 (EC 5.3.3.1), encoded by HSD3B1 or HSD3B2. KEGG R02216; MetaNetX MNXR100726. Closed in the default model.
- 11-deoxycorticosterone + H+ + NADPH + 2 O2 => aldosterone + 2 H2O + NADP+ in the mitochondria. MAR07934 (EC 1.14.15.5), encoded by CYP11B2. MetaNetX MNXR102252.
- 17alpha-hydroxypregnenolone + H+ + NADPH + 0.5 O2 => acetaldehyde + dehydroepiandrosterone + H2O + NADP+ in the endoplasmic reticulum. MAR07936 (EC 1.14.99.9), encoded by CYP17A1. MetaNetX MNXR102254. Closed in the default model.
- dehydroepiandrosterone + NAD+ => 4-androstene-3,17-dione + H+ + NADH in the endoplasmic reticulum. MAR07954 (EC 5.3.3.1), encoded by HSD3B1 or HSD3B2. KEGG R01837; MetaNetX MNXR100727. Closed in the default model.
- 4-androstene-3,17-dione + NADPH + 2 O2 => estrone + formate + 2 H2O + NADP+ in the endoplasmic reticulum. MAR07940, encoded by CYP3A43 or CYP2D6 or CYP3A5 or CYP2C18 or CYP2E1 or CYP2J2 or CYP19A1 or CYP1B1 or CYP2C9 or CYP2C8 or CYP1A1 or CYP1A2 or CYP4B1 or CYP2U1 or CYP3A4 or CYP3A7 or CYP2S1 or CYP4F11 or CYP4Z1 or CYP4F12 or CYP4X1 or CYP4F8 or CYP2B6 or CYP2F1 or CYP2A13 or CYP2A7 or CYP2A6 or CYP3A7-CYP3A51P. MetaNetX MNXR102259. Closed in the default model.
- estrone + UDP-glucuronate => estrone-glucuronide + UDP in the endoplasmic reticulum. MAR07962 (EC 2.4.1.17), encoded by UGT1A1 or UGT1A8 or UGT1A10. KEGG R02358; MetaNetX MNXR105096. Closed in the default model.
- estrone + H+ + NADH => estradiol-17beta + NAD+ in the endoplasmic reticulum. MAR07968 (EC 1.1.1.62, 1.1.1.64), encoded by HSD17B6 or HSD17B2 or HSD17B1 or HSD17B7 or HSD17B12 or HSD17B11 or HSD17B8. KEGG R02352; MetaNetX MNXR100722. Closed in the default model.
- estradiol-17beta + UDP-glucuronate => estradiol-17beta 3-glucuronide + UDP in the endoplasmic reticulum. MAR07648 (EC 2.4.1.17), encoded by UGT2B10 or UGT2A3 or UGT2B28 or UGT3A1 or UGT2B4 or UGT1A6 or UGT3A2 or UGT2B7 or UGT2A1 or UGT2B15 or UGT2B17 or UGT2B11 or UGT1A5 or UGT1A9 or UGT1A1 or UGT1A8 or UGT1A10 or UGT1A3 or UGT1A7 or UGT1A4. KEGG R03091; MetaNetX MNXR105102, MNXR107942.
- estradiol-17beta + H+ + NADPH + O2 => estriol + H2O + NADP+ in the endoplasmic reticulum. ESTRr, no gene assigned. Closed in the default model.
- estriol + UDP-glucuronate => 16-glucuronide-estriol + UDP in the endoplasmic reticulum. MAR07984 (EC 2.4.1.17), encoded by UGT2B28 or UGT2B4 or UGT1A1 or UGT1A8 or UGT1A10. KEGG R04683; MetaNetX MNXR105104.
- estrone [endoplasmic reticulum] + H+ [cytosol] + NADPH [endoplasmic reticulum] => estradiol-17beta [endoplasmic reticulum] + NADP+ [endoplasmic reticulum]. MAR02041 (EC 1.1.1.62, 1.1.1.64), encoded by HSD17B6 or HSD17B2 or HSD17B1 or HSD17B7 or HSD17B12 or HSD17B11 or HSD17B8. PMID 19027824. KEGG R02353. Closed in the default model.
- estrone + H+ + NADPH => estradiol-17beta + NADP+ in the endoplasmic reticulum. Testicular 17-Beta-Hydroxysteroid Dehydrogenase (EC 1.1.1.62), encoded by HSD17B7. PMID 12732193. MetaNetX MNXR100715.
- 4-androstene-3,17-dione + H+ + NADH => NAD+ + testosterone in the endoplasmic reticulum. MAR07955 (EC 1.1.1.239), encoded by HSD17B6 or HSD17B2 or HSD17B8. KEGG R01836; MetaNetX MNXR100716. Closed in the default model.
- NADPH + 2 O2 + testosterone => estradiol-17beta + formate + 2 H2O + NADP+ in the endoplasmic reticulum. MAR07941, encoded by CYP3A43 or CYP2D6 or CYP3A5 or CYP2C18 or CYP2E1 or CYP2J2 or CYP19A1 or CYP1B1 or CYP2C9 or CYP2C8 or CYP1A1 or CYP1A2 or CYP4B1 or CYP2U1 or CYP3A4 or CYP3A7 or CYP2S1 or CYP4F11 or CYP4Z1 or CYP4F12 or CYP4X1 or CYP4F8 or CYP2B6 or CYP2F1 or CYP2A13 or CYP2A7 or CYP2A6 or CYP3A7-CYP3A51P. MetaNetX MNXR102260. Closed in the default model.
- H+ + NADPH + O2 + testosterone => 19-hydroxytestosterone + H2O + NADP+ in the endoplasmic reticulum. MAR07957 (EC 1.14.14.1), encoded by CYP3A43 or CYP2D6 or CYP3A5 or CYP2C18 or CYP2E1 or CYP2J2 or CYP19A1 or CYP1B1 or CYP2C9 or CYP2C8 or CYP1A1 or CYP1A2 or CYP4B1 or CYP2U1 or CYP3A4 or CYP3A7 or CYP2C19 or CYP2S1 or CYP4F11 or CYP4Z1 or CYP4F12 or CYP4X1 or CYP4F8 or CYP2B6 or CYP2F1 or CYP2A13 or CYP2A7 or CYP2A6 or CYP3A7-CYP3A51P. MetaNetX MNXR102285. Closed in the default model.
- H+ + NADPH + O2 + testosterone => 6beta-hydroxytestosterone + H2O + NADP+ in the endoplasmic reticulum. MAR07958 (EC 1.14.14.1), encoded by CYP3A7 or CYP3A7-CYP3A51P. MetaNetX MNXR102287. Closed in the default model.
- testosterone + UDP-glucuronate => testosterone glucuronide + UDP in the endoplasmic reticulum. MAR07959 (EC 2.4.1.17), encoded by UGT2B28 or UGT2B7 or UGT2B17 or UGT1A1 or UGT1A8 or UGT1A10. KEGG R02502; MetaNetX MNXR105099.
- 17alpha-hydroxypregnenolone + NAD+ => 17alpha-hydroxyprogesterone + H+ + NADH in the endoplasmic reticulum. MAR07939 (EC 5.3.3.1), encoded by HSD3B1 or HSD3B2. KEGG R03327; MetaNetX MNXR100728. Closed in the default model.
- 17alpha-hydroxyprogesterone + H+ + NADPH + O2 => 11-deoxycortisol + H2O + NADP+ in the endoplasmic reticulum. MAR07928 (EC 1.14.99.10), encoded by CYP21A2. MetaNetX MNXR102263.
- 17alpha-hydroxyprogesterone + H+ + NADPH + 0.5 O2 => 4-androstene-3,17-dione + acetaldehyde + H2O + NADP+ in the endoplasmic reticulum. MAR07938 (EC 1.14.99.9), encoded by CYP17A1. MetaNetX MNXR102257. Closed in the default model.
- cortisone + H+ + NADPH => cortisol + NADP+ in the endoplasmic reticulum. MAR07942 (EC 1.1.1.146), encoded by HSD11B1. KEGG R02836; MetaNetX MNXR100713. Closed in the default model.
- cortisol + H+ + NADPH => 11beta-hydroxyandrost-4-ene-3,17-dione + acetaldehyde + H2O + NADP+ in the endoplasmic reticulum. RE2768R (EC 2.3.1.65), encoded by CYP17A1. PMID 10049998. MetaNetX MNXR103724.
- cortisone + H+ + NADH => cortisol + NAD+ in the endoplasmic reticulum. MAR07943 (EC 1.1.1.-), encoded by HSD11B2. Rhea 50211, 50208; KEGG R02834; MetaNetX MNXR100714. Closed in the default model.
- estrone 3-sulfate + H2O => estrone + H+ + sulfate in the endoplasmic reticulum. MAR07945 (EC 3.1.6.2), encoded by STS. Rhea 31056, 31055; KEGG R03980; MetaNetX MNXR104606. Closed in the default model.
- H2O + pregnenolone sulfate => H+ + pregnenolone + sulfate in the endoplasmic reticulum. MAR07948 (EC 3.1.6.2), encoded by STS. KEGG R08942; MetaNetX MNXR104608. Closed in the default model.
- NAD+ + pregnenolone => H+ + NADH + progesterone in the endoplasmic reticulum. MAR07931 (EC 5.3.3.1), encoded by HSD3B1 or HSD3B2. KEGG R02216; MetaNetX MNXR100726. Closed in the default model.
- H+ + NADPH + O2 + progesterone => 11-deoxycorticosterone + H2O + NADP+ in the endoplasmic reticulum. MAR07932 (EC 1.14.99.10), encoded by CYP21A2. MetaNetX MNXR102262. Closed in the default model.
- H+ + NADPH + O2 + progesterone => 17alpha-hydroxyprogesterone + H2O + NADP+ in the endoplasmic reticulum. MAR07937 (EC 1.14.99.9), encoded by CYP17A1. MetaNetX MNXR102256. Closed in the default model.
- cholesterol-sulfate + H2O => cholesterol + H+ + sulfate in the endoplasmic reticulum. MAR07950 (EC 3.1.6.2), encoded by STS. KEGG R08941; MetaNetX MNXR104607. Closed in the default model.
- dehydroepiandrosterone sulfate + H2O => dehydroepiandrosterone + H+ + sulfate in the endoplasmic reticulum. MAR07952 (EC 3.1.6.2), encoded by STS. KEGG R03404; MetaNetX MNXR104605. Closed in the default model.
- androsterone + UDP-glucuronate => androsterone-glucuronide + UDP in the endoplasmic reticulum. MAR07965 (EC 2.4.1.17), encoded by UGT2B28 or UGT2B7 or UGT2B17 or UGT1A1 or UGT1A8 or UGT1A10. KEGG R02478; MetaNetX MNXR105098.
- androsterone + H+ + NADPH + 1.5 O2 => 16alpha-hydroxydehydroepiandrosterone + 2 H2O + NADP+ in the endoplasmic reticulum. MAR07970 (EC 1.1.1.270), encoded by HSD17B7. MetaNetX MNXR100723.
- 16alpha-hydroxydehydroepiandrosterone + H+ + NADH => 5alpha-androstane-3,17-dione + H2O + NAD+ in the endoplasmic reticulum. MAR07971 (EC 5.3.3.1), encoded by HSD3B1 or HSD3B2. MetaNetX MNXR100729. Closed in the default model.
- 16alpha-hydroxydehydroepiandrosterone + H+ + NADPH => 5alpha-androstane-3,17-dione + H2O + NADP+ in the endoplasmic reticulum. MAR07972 (EC 5.3.3.1), encoded by HSD3B1 or HSD3B2. MetaNetX MNXR100730. Closed in the default model.
- 17alpha-hydroxypregnenolone + NAD+ => 17alpha-hydroxyprogesterone + H+ + NADH in the cytosol. MAR07973 (EC 5.3.3.1), encoded by HSD3B1 or HSD3B2. KEGG R03327; MetaNetX MNXR100728. Closed in the default model.
- 17alpha-hydroxyprogesterone + H+ + NADPH + O2 => 21-deoxycortisol + H2O + NADP+ in the cytosol. MAR01989 (EC 1.14.15.4), encoded by CYP11B1 or CYP11B2. KEGG R03329; MetaNetX MNXR108097. Closed in the default model.
- 5-alpha-dihydrotestosterone + PAPS => 5alpha-dihydrotestosterone-sulfate + H+ + PAP in the cytosol. MAR07974 (EC 2.8.2.14), encoded by SULT2A1. MetaNetX MNXR95058. Closed in the default model.
- PAPS + testosterone => H+ + PAP + testosterone sulfate in the cytosol. MAR07978 (EC 2.8.2.14), encoded by SULT2A1. MetaNetX MNXR104957. Closed in the default model.
- etiocholanolone + UDP-glucuronate => etiocholan-3alpha-ol-17-one 3-glucuronide + UDP in the endoplasmic reticulum. MAR07980 (EC 2.4.1.17), encoded by UGT1A1 or UGT1A8 or UGT1A10. KEGG R04352; MetaNetX MNXR105103.
- 5-alpha-dihydrotestosterone + UDP-glucuronate => 5alpha-dihydrotestosterone-glucuronide + UDP in the endoplasmic reticulum. MAR07987 (EC 2.4.1.17), encoded by UGT2B28 or UGT2B4 or UGT1A1 or UGT1A8 or UGT1A10. MetaNetX MNXR105105.
- bilirubin + UDP-glucuronate => bilirubin-monoglucuronoside + UDP in the endoplasmic reticulum. UDP-Glucuronosyltransferase 1-10 Precursor, Microsomal (EC 2.4.1.17), encoded by UGT1A8. PMID 7945246. MetaNetX MNXR96258. Closed in the default model.
- 4-androstene-3,17-dione + H+ + NADPH + O2 => H2O + NADP+ + 19-Hydroxyandrost-4-Ene-3,17-Dione in the cytosol. Hydroxylation of Androst-4-Ene-3, 17-Dione (EC 1.14.14.1), encoded by CYP2D6. PMID 21962087. Closed in the default model.
- 16alpha-hydroxyestrone + H+ + NADH => estriol + NAD+ in the endoplasmic reticulum. ESTR2r (EC 6.2.1.2), no gene assigned. Closed in the default model.